2-Oxocarboxylic acid metabolism - Myroides odoratus
KEGG pathway moa01210
Organism: Myroides odoratus (Prokaryotes > Bacteria > Bacteroidota > Myroides)
Genes are placed on KEGG's reference pathway by orthology. The organism may not use every step.
Class: Pathway map

Citrate cycle, first carbon oxidation, oxaloacetate => 2-oxoglutarate (module M00010, complete in this genome):
1. Oxaloacetate + Acetyl-CoA => Citrate. Citrate + CoA <=> Acetyl-CoA + H2O + Oxaloacetate (R00351, EC 2.3.3.1, 2.3.3.5). Catalysed by citrate synthase: I6I89_01050; 2-methylcitrate synthase: prpC (I6I89_07740).
2. Citrate => Isocitrate. Citrate <=> cis-Aconitate + H2O (R01325, EC 4.2.1.3). Catalysed by aconitate hydratase: I6I89_03830, acnA (I6I89_15650); aconitate hydratase 2 / 2-methylisocitrate dehydratase: I6I89_03815. Then: Isocitrate <=> cis-Aconitate + H2O (R01900, EC 4.2.1.3). Catalysed by aconitate hydratase: I6I89_03830, acnA; aconitate hydratase 2 / 2-methylisocitrate dehydratase: I6I89_03815. Alternatively: Citrate <=> Isocitrate (R01324, EC 4.2.1.3). Catalysed by aconitate hydratase: I6I89_03830, acnA; aconitate hydratase 2 / 2-methylisocitrate dehydratase: I6I89_03815.
3. Isocitrate => 2-Oxoglutarate. Isocitrate + NADP+ <=> Oxalosuccinate + NADPH + H+ (R01899, EC 1.1.1.42). Catalysed by isocitrate dehydrogenase: I6I89_02130. Then: Oxalosuccinate <=> 2-Oxoglutarate + CO2 (R00268, EC 1.1.1.42). Catalysed by isocitrate dehydrogenase: I6I89_02130. Alternatively: Isocitrate + NADP+ <=> 2-Oxoglutarate + CO2 + NADPH + H+ (R00267, EC 1.1.1.42). Catalysed by isocitrate dehydrogenase: I6I89_02130.

Ornithine biosynthesis, glutamate => ornithine (module M00028, partly present):
1. L-Glutamate => N-Acetyl-L-glutamate. Reaction R00259. No gene is listed for this step.
2. N-Acetyl-L-glutamate => N-Acetyl-L-glutamate 5-phosphate. ATP + N-Acetyl-L-glutamate <=> ADP + N-Acetyl-L-glutamate 5-phosphate (R02649, EC 2.7.2.8). Catalysed by acetylglutamate kinase: argB (I6I89_17070).
3. N-Acetyl-L-glutamate 5-phosphate => N-Acetyl-L-glutamate 5-semialdehyde. N-Acetyl-L-glutamate 5-semialdehyde + Orthophosphate + NADP+ <=> N-Acetyl-L-glutamate 5-phosphate + NADPH + H+ (R03443, EC 1.2.1.38). Catalysed by N-acetyl-gamma-glutamyl-phosphate reductase: I6I89_17055.
4. N-Acetyl-L-glutamate 5-semialdehyde => N-Acetylornithine. N-Acetylornithine + 2-Oxoglutarate <=> N-Acetyl-L-glutamate 5-semialdehyde + L-Glutamate (R02283, EC 2.6.1.11). Catalysed by acetylornithine/N-succinyldiaminopimelate aminotransferase: I6I89_09110, I6I89_17060.
5. N-Acetylornithine => L-Ornithine. N-Acetylornithine + H2O <=> Acetate + L-Ornithine (R00669, EC 3.5.1.16). Catalysed by acetylornithine deacetylase: I6I89_17075.

Further reactions:
  3-Methyl-2-oxobutanoic acid <=> L-Valine. L-Valine + 2-Oxoglutarate <=> 3-Methyl-2-oxobutanoic acid + L-Glutamate (R01214, EC 2.6.1.42). Catalysed by branched-chain amino acid aminotransferase: I6I89_03705, I6I89_04295.
  (S)-3-Methyl-2-oxopentanoic acid <=> L-Isoleucine. L-Isoleucine + 2-Oxoglutarate <=> (S)-3-Methyl-2-oxopentanoic acid + L-Glutamate (R02199, EC 2.6.1.42). Catalysed by branched-chain amino acid aminotransferase: I6I89_03705, I6I89_04295.
  L-Aspartate => 4-Phospho-L-aspartate. ATP + L-Aspartate <=> ADP + 4-Phospho-L-aspartate (R00480, EC 2.7.2.4). Catalysed by aspartate kinase: I6I89_02020, I6I89_16015.
  4-Phospho-L-aspartate => L-Aspartate 4-semialdehyde. L-Aspartate 4-semialdehyde + Orthophosphate + NADP+ <=> 4-Phospho-L-aspartate + NADPH + H+ (R02291, EC 1.2.1.11). Catalysed by aspartate-semialdehyde dehydrogenase: I6I89_15660.
  Links 2-Oxoglutarate + L-Phenylalanine and L-Glutamate + Phenylpyruvate. L-Phenylalanine + 2-Oxoglutarate <=> Phenylpyruvate + L-Glutamate (R00694, EC 2.6.1.1). Catalysed by aspartate aminotransferase: I6I89_03995, I6I89_14755.
  Links 2-Oxoglutarate + L-Tyrosine and L-Glutamate + 3-(4-Hydroxyphenyl)pyruvate. L-Tyrosine + 2-Oxoglutarate <=> 3-(4-Hydroxyphenyl)pyruvate + L-Glutamate (R00734, EC 2.6.1.1). Catalysed by aspartate aminotransferase: I6I89_03995, I6I89_14755.
  2-Oxoglutarate => Succinyl-CoA. 2-Oxoglutarate + CoA + NAD+ <=> Succinyl-CoA + CO2 + NADH + H+ (R08549, EC 1.2.1.105). Catalysed by 2-oxoglutarate dehydrogenase E1 component: I6I89_14420; dihydrolipoyl dehydrogenase: lpdA (I6I89_02475), lpdA (I6I89_04515), lpdA (I6I89_06925); 2-oxoglutarate dehydrogenase E2 component (dihydrolipoamide succinyltransferase): I6I89_13530, odhB (I6I89_14415).
  2-Oxoadipate => Glutaryl-CoA. 2-Oxoadipate + CoA + NAD+ <=> Glutaryl-CoA + CO2 + NADH + H+ (R01933, EC 1.2.1.-). Catalysed by dihydrolipoyl dehydrogenase: lpdA; 2-oxoglutarate dehydrogenase E2 component (dihydrolipoamide succinyltransferase): I6I89_13530, odhB.
  Pyruvate => Acetyl-CoA. Pyruvate + CoA + NAD+ <=> Acetyl-CoA + CO2 + NADH + H+ (R00209, EC 1.2.1.104). Catalysed by pyruvate dehydrogenase E1 component subunit alpha: pdhA (I6I89_00730); pyruvate dehydrogenase E1 component subunit beta: I6I89_13715; dihydrolipoyl dehydrogenase: lpdA; pyruvate dehydrogenase E2 component (dihydrolipoyllysine-residue acetyltransferase): I6I89_00735.
  3-Methyl-2-oxobutanoic acid => 2-Methylpropanoyl-CoA. 3-Methyl-2-oxobutanoic acid + CoA + NAD+ <=> 2-Methylpropanoyl-CoA + CO2 + NADH + H+ (R01210, EC 1.2.1.25). Catalysed by dihydrolipoyl dehydrogenase: lpdA; 2-oxoisovalerate dehydrogenase E1 component: I6I89_07810.
  2-Oxobutanoate <=> (S)-2-Aminobutanoate. (S)-2-Aminobutanoate + 2-Oxoglutarate <=> 2-Oxobutanoate + L-Glutamate (R10991, EC 2.6.1.42). Catalysed by branched-chain amino acid aminotransferase: I6I89_03705, I6I89_04295.
  (S)-3-Methyl-2-oxopentanoic acid => (S)-2-Methylbutanoyl-CoA. (S)-3-Methyl-2-oxopentanoic acid + CoA + NAD+ <=> (S)-2-Methylbutanoyl-CoA + CO2 + NADH + H+ (R03171, EC 1.2.1.25). Catalysed by dihydrolipoyl dehydrogenase: lpdA; 2-oxoisovalerate dehydrogenase E1 component: I6I89_07810.
  Oxaloacetate <=> L-Aspartate. L-Aspartate + 2-Oxoglutarate <=> Oxaloacetate + L-Glutamate (R00355, EC 2.6.1.1). Catalysed by aspartate aminotransferase: I6I89_03995, I6I89_14755.
  4-Methyl-2-oxopentanoate <=> L-Leucine. L-Leucine + 2-Oxoglutarate <=> 4-Methyl-2-oxopentanoate + L-Glutamate (R01090, EC 2.6.1.42). Catalysed by branched-chain amino acid aminotransferase: I6I89_03705, I6I89_04295.
  4-Methyl-2-oxopentanoate => 3-Methylbutanoyl-CoA. 4-Methyl-2-oxopentanoate + CoA + NAD+ <=> 3-Methylbutanoyl-CoA + CO2 + NADH + H+ (R01651, EC 1.2.1.25). Catalysed by dihydrolipoyl dehydrogenase: lpdA; 2-oxoisovalerate dehydrogenase E1 component: I6I89_07810.
  Links 2-Oxo-5-methylthiopentanoic acid and Homomethionine. 2-Oxo-5-methylthiopentanoic acid + L-Amino acid <=> Homomethionine + 2-Oxo acid (R08622, EC 2.6.1.-). Catalysed by branched-chain amino acid aminotransferase: I6I89_03705, I6I89_04295.
  Links 2-Oxo-6-methylthiohexanoic acid and Dihomomethionine. 2-Oxo-6-methylthiohexanoic acid + L-Amino acid <=> Dihomomethionine + 2-Oxo acid (R08626, EC 2.6.1.-). Catalysed by branched-chain amino acid aminotransferase: I6I89_03705, I6I89_04295.

Modules complete in this genome:
  Citrate cycle, first carbon oxidation, oxaloacetate => 2-oxoglutarate (M00010)
  Citrate cycle, second carbon oxidation, 2-oxoglutarate => oxaloacetate (M00011)
  Pyruvate oxidation, pyruvate => acetyl-CoA (M00307)
